Transport, mitochondrial in Saccharomyces cerevisiae
Subsystem of Lahtvee2016 - Automatically generated model for S. cerevisiae - temp36_3 (BioModels MODEL1511100027), a genome-scale metabolic model of Saccharomyces cerevisiae. It holds 43 reactions.

- ADP [cytosol] + ATP [mitochondria] + phosphate [cytosol] + H(+) [cytosol] + H2O [mitochondria] => ADP [mitochondria] + ATP [cytosol] + phosphate [mitochondria] + H(+) [mitochondria] + H2O [cytosol]. ADP,ATP carrier protein 1, no gene assigned.
- carnitinium [mitochondria] + O-acetylcarnitine [cytosol] => carnitinium [cytosol] + O-acetylcarnitine [mitochondria]. Mitochondrial carnitine carrier, no gene assigned.
- malate [cytosol] + phosphate [mitochondria] <=> malate [mitochondria] + phosphate [cytosol]. Mitochondrial dicarboxylate transporter, no gene assigned.
- malate [cytosol] + citrate [mitochondria] <=> malate [mitochondria] + citrate [cytosol]. Tricarboxylate transport protein, no gene assigned.
- succinate [mitochondria] + malate [cytosol] <=> succinate [cytosol] + malate [mitochondria]. Mitochondrial dicarboxylate transporter, no gene assigned.
- succinate [cytosol] + phosphate [mitochondria] <=> succinate [mitochondria] + phosphate [cytosol]. Mitochondrial dicarboxylate transporter, no gene assigned.
- fumarate [mitochondria] + succinate [cytosol] => fumarate [cytosol] + succinate [mitochondria]. Succinate/fumarate mitochondrial transporter, no gene assigned.
- FADH2 [mitochondria] + fumarate [cytosol] => FAD [mitochondria] + succinate [cytosol]. Fumarate reductase (EC 1.3.1.6), no gene assigned.
- isocitrate [mitochondria] + citrate [cytosol] <=> isocitrate [cytosol] + citrate [mitochondria]. Tricarboxylate transport protein, no gene assigned.
- phosphate [cytosol] + H(+) [cytosol] <=> phosphate [mitochondria] + H(+) [mitochondria]. Mitochondrial phosphate carrier protein, no gene assigned.
- oxaloacetate [cytosol] + H(+) [cytosol] => oxaloacetate [mitochondria] + H(+) [mitochondria]. Mitochondrial oxaloacetate transport protein, no gene assigned.
- L-ornithine [cytosol] + H(+) [mitochondria] <=> L-ornithine [mitochondria] + H(+) [cytosol]. Mitochondrial ornithine carrier protein, no gene assigned.
- O2 [cytosol] <=> O2 [mitochondria]. Transport of O2, mitochondrial, no gene assigned.
- CO2 [cytosol] <=> CO2 [mitochondria]. Transport of CO2, mitochondrial, no gene assigned.
- ethanol [cytosol] <=> ethanol [mitochondria]. Transport of ethanol, mitochondrial, no gene assigned.
- NH3 [cytosol] <=> NH3 [mitochondria]. Transport of NH3, mitochondrial, no gene assigned.
- tetrahydrofolate [mitochondria] <=> tetrahydrofolate [cytosol]. Transport of tetrahydrofolate, mitochondrial, no gene assigned.
- 5,10-methylenetetrahydrofolate [mitochondria] <=> 5,10-methylenetetrahydrofolate [cytosol]. Transport of 5,10-methylenetetrahydrofolate, mitochondrial, no gene assigned.
- L-serine [mitochondria] <=> L-serine [cytosol]. Transport of L-serine, mitochondrial, no gene assigned.
- glycine [mitochondria] <=> glycine [cytosol]. Transport of glycine, mitochondrial, no gene assigned.
- L-proline [mitochondria] <=> L-proline [cytosol]. Transport of L-proline, mitochondrial, no gene assigned.
- acetate [mitochondria] <=> acetate [cytosol]. Transport of acetate, mitochondrial, no gene assigned.
- O-acetylcarnitine [cytosol] => O-acetylcarnitine [mitochondria]. Transport of O-acetylcarnitine, mitochondrial, no gene assigned.
- carnitinium [mitochondria] => carnitinium [cytosol]. Transport of carnitine, mitochondrial, no gene assigned.
- L-threonine [mitochondria] <=> L-threonine [cytosol]. Transport of L-threonine, mitochondrial, no gene assigned.
- 2-oxoadipate [mitochondria] => 2-oxoadipate [cytosol]. Transport of 2-oxoadipate, mitochondrial, no gene assigned.
- 2-isopropylmalate [cytosol] <=> 2-isopropylmalate [mitochondria]. Transport of 2-isopropylmalate, mitochondrial, no gene assigned.
- (R)-lactate [cytosol] + H(+) [cytosol] <=> (R)-lactate [mitochondria] + H(+) [mitochondria]. Transport of (R)-lactate, mitochondrial, no gene assigned.
- pyruvate [cytosol] + H(+) [cytosol] <=> pyruvate [mitochondria] + H(+) [mitochondria]. Transport of pyruvate, mitochondrial, no gene assigned.
- (R)-3-methyl-2-oxobutanoate [cytosol] <=> (R)-3-methyl-2-oxobutanoate [mitochondria]. Transport of (R)-2-oxoisovalerate, mitochondrial, no gene assigned.
- (R)-3-methyl-2-oxobutanoate [cytosol] <=> (R)-3-methyl-2-oxobutanoate [mitochondria]. Transport of 3-methyl-2-oxobutanoate, mitochondrial, no gene assigned.
- 3-methyl-2-oxopentanoate [cytosol] <=> 3-methyl-2-oxopentanoate [mitochondria]. Transport of 3-methyl-2-oxopentanoate, mitochondrial, no gene assigned.
- dihydrofolate [cytosol] <=> dihydrofolate [mitochondria]. Transport of dihydrofolate, mitochondrial, no gene assigned.
- acetyl-[acp] [cytosol] <=> acetyl-[acp] [mitochondria]. Acyl-[acyl-carrier-protein] transporter, mitochondrial, no gene assigned.
- butyryl-[acp] [cytosol] <=> butyryl-[acp] [mitochondria]. Acyl-[acyl-carrier-protein] transporter, mitochondrial, no gene assigned.
- hexanoyl-[acp] [cytosol] <=> hexanoyl-[acp] [mitochondria]. Acyl-[acyl-carrier-protein] transporter, mitochondrial, no gene assigned.
- octanoyl-[acp] [cytosol] <=> octanoyl-[acp] [mitochondria]. Acyl-[acyl-carrier-protein] transporter, mitochondrial, no gene assigned.
- decanoyl-[acp] [cytosol] <=> decanoyl-[acp] [mitochondria]. Acyl-[acyl-carrier-protein] transporter, mitochondrial, no gene assigned.
- dodecanoyl-[acp] [cytosol] <=> dodecanoyl-[acp] [mitochondria]. Acyl-[acyl-carrier-protein] transporter, mitochondrial, no gene assigned.
- tetradecanoyl-[acp] [cytosol] <=> tetradecanoyl-[acp] [mitochondria]. Acyl-[acyl-carrier-protein] transporter, mitochondrial, no gene assigned.
- hexadecanoyl-[acp] [cytosol] <=> hexadecanoyl-[acp] [mitochondria]. Acyl-[acyl-carrier-protein] transporter, mitochondrial, no gene assigned.
- stearoyl-[acp] [mitochondria] <=> stearoyl-[acp] [cytosol]. Acyl-[acyl-carrier-protein] transporter, mitochondrial, no gene assigned.
- H2O [mitochondria] <=> H2O [cytosol]. Transport of H2O, mitochondrial, no gene assigned.